ecModel (SysBioChalmers/EnzymeConstrained_humanModels): Fatty acid oxidation (part 2 of 9)
Organism: Homo sapiens
1451 reactions and 73 genes.

reaction | equation | compartment | EC | gene rule | PMID
Production of Dodecanoylcarnitine (No1) | 0.0057438 prot_P50416 [extracellular] + pmet_C120CPT1 [cytosol] => CoA [cytosol] + Lauroyl Carnitine [cytosol] | several | - | CPT1A | -
Transport of Lauroyl Carnitine into Extra Cellular Space | Lauroyl Carnitine [cytosol] => Lauroyl Carnitine [extracellular] | several | - | - | -
Production of Dodecanoylcarnitine (reversible) (arm) | CoA + Lauroyl Carnitine => pmet_C120CPT1_REV | cytosol | - | CPT1A or CPT1C or CPT1B | -
Production of Dodecanoylcarnitine (reversible) (No1) | 0.0057438 prot_P50416 [extracellular] + pmet_C120CPT1_REV [cytosol] => lauroyl-CoA [cytosol] + L-carnitine [cytosol] | several | - | CPT1A | -
Production of Dodecenoylcarnitine (arm) | L-carnitine + (2E)-dodecenoyl-CoA => pmet_C121CPT1 | cytosol | - | CPT1A or CPT1C or CPT1B | -
Production of Dodecenoylcarnitine (No1) | 0.0057438 prot_P50416 [extracellular] + pmet_C121CPT1 [cytosol] => CoA [cytosol] + Dodecenoyl Carnitine [cytosol] | several | - | CPT1A | -
Transport of Dodecenoyl Carnitine into Extra Cellular Space | Dodecenoyl Carnitine [cytosol] => Dodecenoyl Carnitine [extracellular] | several | - | - | -
Production of Dodecenoylcarnitine (reversible) (arm) | CoA + Dodecenoyl Carnitine => pmet_C121CPT1_REV | cytosol | - | CPT1A or CPT1C or CPT1B | -
Production of Dodecenoylcarnitine (reversible) (No1) | 0.0057438 prot_P50416 [extracellular] + pmet_C121CPT1_REV [cytosol] => L-carnitine [cytosol] + (2E)-dodecenoyl-CoA [cytosol] | several | - | CPT1A | -
Production of 3-Ohdodecanoylcarnitinec (arm) | L-carnitine + (S)-3-hydroxydodecanoyl-CoA => pmet_C12OHc | cytosol | - | CPT1A or CPT1C or CPT1B | -
Production of 3-Ohdodecanoylcarnitinec (No1) | 0.0057438 prot_P50416 [extracellular] + pmet_C12OHc [cytosol] => CoA [cytosol] + 3-Hydroxydodecanoylcarnitine [cytosol] | several | - | CPT1A | -
Transport of 3-Hydroxydodecanoyl Carnitine into Extra Cellular Space | 3-Hydroxydodecanoylcarnitine [cytosol] => 3-Hydroxydodecanoylcarnitine [extracellular] | several | - | - | -
Production of 3-Ohdodecanoylcarnitinec (reversible) (arm) | CoA + 3-Hydroxydodecanoylcarnitine => pmet_C12OHc_REV | cytosol | - | CPT1A or CPT1C or CPT1B | -
Production of 3-Ohdodecanoylcarnitinec (reversible) (No1) | 0.0057438 prot_P50416 [extracellular] + pmet_C12OHc_REV [cytosol] => L-carnitine [cytosol] + (S)-3-hydroxydodecanoyl-CoA [cytosol] | several | - | CPT1A | -
Transport of (S)-3-Hydroxydodecanoyl Coenzyme A from Mitochondria into the Cytosol (reversible) | (S)-3-hydroxydodecanoyl-CoA [cytosol] => (S)-3-hydroxydodecanoyl-CoA [mitochondria] | several | - | DBI | -
Transport of (S)-3-Hydroxydodecanoyl Coenzyme A from Mitochondria into the Cytosol | (S)-3-hydroxydodecanoyl-CoA [mitochondria] => (S)-3-hydroxydodecanoyl-CoA [cytosol] | several | - | DBI | -
Production of Myristoylcarnitine (arm) | L-carnitine + myristoyl-CoA => pmet_C140CPT1 | cytosol | - | CPT1A or CPT1C or CPT1B | -
Production of Myristoylcarnitine (No1) | 0.0057438 prot_P50416 [extracellular] + pmet_C140CPT1 [cytosol] => CoA [cytosol] + tetradecenoylcarnitine(5) [cytosol] | several | - | CPT1A | -
Transport into the Mitochondria (Carnitine) | tetradecenoylcarnitine(5) [cytosol] => tetradecenoylcarnitine(5) [mitochondria] | several | 2.7.1.28 | SLC25A20 | -
Transport into the Mitochondria (Carnitine) (reversible) | tetradecenoylcarnitine(5) [mitochondria] => tetradecenoylcarnitine(5) [cytosol] | several | 2.7.1.28 | SLC25A20 | -
Transport of Myristoyl Carnitine into Extra Cellular Space | tetradecenoylcarnitine(5) [cytosol] => tetradecenoylcarnitine(5) [extracellular] | several | - | - | -
Production of Myristoylcarnitine (reversible) (arm) | CoA + tetradecenoylcarnitine(5) => pmet_C140CPT1_REV | cytosol | - | CPT1A or CPT1C or CPT1B | -
Production of Myristoylcarnitine (reversible) (No1) | 0.0057438 prot_P50416 [extracellular] + pmet_C140CPT1_REV [cytosol] => L-carnitine [cytosol] + myristoyl-CoA [cytosol] | several | - | CPT1A | -
Production of Tetradecenoylcarnitine (arm) | L-carnitine + Tetradecenoyl Coenzyme A => pmet_C141CPT1 | cytosol | - | CPT1A or CPT1C or CPT1B | -
Production of Tetradecenoylcarnitine (No1) | 0.0057438 prot_P50416 [extracellular] + pmet_C141CPT1 [cytosol] => CoA [cytosol] + Tetradecenoyl Carnitine [cytosol] | several | - | CPT1A | -
Transport of Tetradecenoyl Carnitine into Extra Cellular Space | Tetradecenoyl Carnitine [cytosol] => Tetradecenoyl Carnitine [extracellular] | several | - | - | -
Production of Tetradecenoylcarnitine (reversible) (arm) | CoA + Tetradecenoyl Carnitine => pmet_C141CPT1_REV | cytosol | - | CPT1A or CPT1C or CPT1B | -
Production of Tetradecenoylcarnitine (reversible) (No1) | 0.0057438 prot_P50416 [extracellular] + pmet_C141CPT1_REV [cytosol] => L-carnitine [cytosol] + Tetradecenoyl Coenzyme A [cytosol] | several | - | CPT1A | -
Production of 3-Hydroxytetradecenoyl Carnitine (arm) | L-carnitine + 3-Hydroxy Tetradecenoyl-7 Coenzyme A => pmet_C141OHc | cytosol | - | CPT1A or CPT1C or CPT1B | -
Production of 3-Hydroxytetradecenoyl Carnitine (No1) | 0.0057438 prot_P50416 [extracellular] + pmet_C141OHc [cytosol] => CoA [cytosol] + 3-Hydroxy Tetradecenoyl-7-Carnitine [cytosol] | several | - | CPT1A | -
Excretion of 3-Hydroxy Tetradecenoyl-7-Carnitine | 3-Hydroxy Tetradecenoyl-7-Carnitine [cytosol] => 3-Hydroxy Tetradecenoyl-7-Carnitine [extracellular] | several | - | - | -
Production of 3-Hydroxytetradecenoyl Carnitine (reversible) (arm) | CoA + 3-Hydroxy Tetradecenoyl-7-Carnitine => pmet_C141OHc_REV | cytosol | - | CPT1A or CPT1C or CPT1B | -
Production of 3-Hydroxytetradecenoyl Carnitine (reversible) (No1) | 0.0057438 prot_P50416 [extracellular] + pmet_C141OHc_REV [cytosol] => L-carnitine [cytosol] + 3-Hydroxy Tetradecenoyl-7 Coenzyme A [cytosol] | several | - | CPT1A | -
Transport of 3-Hydroxytetradecenoyl Coenzyme A from Mitochondria into Cytosol (reversible) | 3-Hydroxy Tetradecenoyl-7 Coenzyme A [cytosol] => 3-Hydroxy Tetradecenoyl-7 Coenzyme A [mitochondria] | several | - | DBI | -
Transport of 3-Hydroxytetradecenoyl Coenzyme A from Mitochondria into Cytosol | 3-Hydroxy Tetradecenoyl-7 Coenzyme A [mitochondria] => 3-Hydroxy Tetradecenoyl-7 Coenzyme A [cytosol] | several | - | DBI | -
Production of Tetradecadienoylcarnitine (arm) | L-carnitine + Tetradecadienoyl Coenzyme A => pmet_C142CPT1 | cytosol | - | CPT1A or CPT1C or CPT1B | -
Production of Tetradecadienoylcarnitine (No1) | 0.0057438 prot_P50416 [extracellular] + pmet_C142CPT1 [cytosol] => CoA [cytosol] + Tetradecadienoyl Carnitine [cytosol] | several | - | CPT1A | -
Transport of Tetradecadienoyl Carnitine into Extra Cellular Space | Tetradecadienoyl Carnitine [cytosol] => Tetradecadienoyl Carnitine [extracellular] | several | - | - | -
Production of Tetradecadienoylcarnitine (reversible) (arm) | CoA + Tetradecadienoyl Carnitine => pmet_C142CPT1_REV | cytosol | - | CPT1A or CPT1C or CPT1B | -
Production of Tetradecadienoylcarnitine (reversible) (No1) | 0.0057438 prot_P50416 [extracellular] + pmet_C142CPT1_REV [cytosol] => L-carnitine [cytosol] + Tetradecadienoyl Coenzyme A [cytosol] | several | - | CPT1A | -
Production of 3-Hydroxytetradeca Dienoyl Carnitine (arm) | L-carnitine + 3-Hydroxy Trans5,8Tetradecadienoyl Coenzyme A => pmet_C142OHc | cytosol | - | CPT1A or CPT1C or CPT1B | -
Production of 3-Hydroxytetradeca Dienoyl Carnitine (No1) | 0.0057438 prot_P50416 [extracellular] + pmet_C142OHc [cytosol] => CoA [cytosol] + 3-Hydroxy Trans5,8Tetradecadienoyl Carnitine [cytosol] | several | - | CPT1A | -
Excretion of 3-Hydroxy Trans5,8Tetradecadienoyl Carnitine | 3-Hydroxy Trans5,8Tetradecadienoyl Carnitine [cytosol] => 3-Hydroxy Trans5,8Tetradecadienoyl Carnitine [extracellular] | several | - | - | -
Production of 3-Hydroxytetradeca Dienoyl Carnitine (reversible) (arm) | CoA + 3-Hydroxy Trans5,8Tetradecadienoyl Carnitine => pmet_C142OHc_REV | cytosol | - | CPT1A or CPT1C or CPT1B | -
Production of 3-Hydroxytetradeca Dienoyl Carnitine (reversible) (No1) | 0.0057438 prot_P50416 [extracellular] + pmet_C142OHc_REV [cytosol] => L-carnitine [cytosol] + 3-Hydroxy Trans5,8Tetradecadienoyl Coenzyme A [cytosol] | several | - | CPT1A | -
Transport of 3-Hydroxytetradeca Dienoyl Coenzyme A from Mitochondria into Cytosol (reversible) | 3-Hydroxy Trans5,8Tetradecadienoyl Coenzyme A [cytosol] => 3-Hydroxy Trans5,8Tetradecadienoyl Coenzyme A [mitochondria] | several | - | DBI | -
Transport of 3-Hydroxytetradeca Dienoyl Coenzyme A from Mitochondria into Cytosol | 3-Hydroxy Trans5,8Tetradecadienoyl Coenzyme A [mitochondria] => 3-Hydroxy Trans5,8Tetradecadienoyl Coenzyme A [cytosol] | several | - | DBI | -
Production of 3-Hydroxytetradecanoylcarnitine (arm) | L-carnitine + (S)-3-hydroxytetradecanoyl-CoA => pmet_C14OHc | cytosol | - | CPT1A or CPT1C or CPT1B | -
Production of 3-Hydroxytetradecanoylcarnitine (No1) | 0.0057438 prot_P50416 [extracellular] + pmet_C14OHc [cytosol] => CoA [cytosol] + 3-Hydroxy-Tetradecanoyl Carnitine [cytosol] | several | - | CPT1A | -
Transport of 3-Hydroxy-Tetradecanoyl Carnitine into Extra Cellular Space | 3-Hydroxy-Tetradecanoyl Carnitine [cytosol] => 3-Hydroxy-Tetradecanoyl Carnitine [extracellular] | several | - | - | -
Production of 3-Hydroxytetradecanoylcarnitine (reversible) (arm) | CoA + 3-Hydroxy-Tetradecanoyl Carnitine => pmet_C14OHc_REV | cytosol | - | CPT1A or CPT1C or CPT1B | -
Production of 3-Hydroxytetradecanoylcarnitine (reversible) (No1) | 0.0057438 prot_P50416 [extracellular] + pmet_C14OHc_REV [cytosol] => L-carnitine [cytosol] + (S)-3-hydroxytetradecanoyl-CoA [cytosol] | several | - | CPT1A | -
Transport of (S)-3-Hydroxytetradecanoyl Coenzyme A from Mitochondria into the Cytosol (reversible) | (S)-3-hydroxytetradecanoyl-CoA [cytosol] => (S)-3-hydroxytetradecanoyl-CoA [mitochondria] | several | - | DBI | -
Transport of (S)-3-Hydroxytetradecanoyl Coenzyme A from Mitochondria into the Cytosol | (S)-3-hydroxytetradecanoyl-CoA [mitochondria] => (S)-3-hydroxytetradecanoyl-CoA [cytosol] | several | - | DBI | -
Production of 3-Hydroxyhexadecenoylcarnitine (arm) | L-carnitine + 3-Hydroxyhexadecenoyl Coenzyme A => pmet_C161OHc | cytosol | - | CPT1A or CPT1C or CPT1B | -
Production of 3-Hydroxyhexadecenoylcarnitine (No1) | 0.0057438 prot_P50416 [extracellular] + pmet_C161OHc [cytosol] => CoA [cytosol] + 3-Hydroxyhexadecenoylcarnitine [cytosol] | several | - | CPT1A | -
Transport of 3-Hydroxyhexadecenoyl Carnitine into Extra Cellular Space | 3-Hydroxyhexadecenoylcarnitine [cytosol] => 3-Hydroxyhexadecenoylcarnitine [extracellular] | several | - | - | -
Production of 3-Hydroxyhexadecenoylcarnitine (reversible) (arm) | CoA + 3-Hydroxyhexadecenoylcarnitine => pmet_C161OHc_REV | cytosol | - | CPT1A or CPT1C or CPT1B | -
Production of 3-Hydroxyhexadecenoylcarnitine (reversible) (No1) | 0.0057438 prot_P50416 [extracellular] + pmet_C161OHc_REV [cytosol] => L-carnitine [cytosol] + 3-Hydroxyhexadecenoyl Coenzyme A [cytosol] | several | - | CPT1A | -
Transport of 3-Hydroxyhexadecenoylcoa from Mitochondria into the Cytosol (reversible) | 3-Hydroxyhexadecenoyl Coenzyme A [cytosol] => 3-Hydroxyhexadecenoyl Coenzyme A [mitochondria] | several | - | DBI | -
Transport of 3-Hydroxyhexadecenoylcoa from Mitochondria into the Cytosol | 3-Hydroxyhexadecenoyl Coenzyme A [mitochondria] => 3-Hydroxyhexadecenoyl Coenzyme A [cytosol] | several | - | DBI | -
Production of 3-Hydroxy Hexadecadienoyl Carnitine (arm) | L-carnitine + 3-Hydroxy Trans7,10-Hexadecadienoyl Coenzyme A => pmet_C162OHc | cytosol | - | CPT1A or CPT1C or CPT1B | -
Production of 3-Hydroxy Hexadecadienoyl Carnitine (No1) | 0.0057438 prot_P50416 [extracellular] + pmet_C162OHc [cytosol] => CoA [cytosol] + 3-Hydroxy Trans7,10-Hexadecadienoyl Carnitine [cytosol] | several | - | CPT1A | -
Excretion of 3-Hydroxy Trans7,10-Hexadecadienoyl Carnitine | 3-Hydroxy Trans7,10-Hexadecadienoyl Carnitine [cytosol] => 3-Hydroxy Trans7,10-Hexadecadienoyl Carnitine [extracellular] | several | - | - | -
Production of 3-Hydroxy Hexadecadienoyl Carnitine (reversible) (arm) | CoA + 3-Hydroxy Trans7,10-Hexadecadienoyl Carnitine => pmet_C162OHc_REV | cytosol | - | CPT1A or CPT1C or CPT1B | -
Production of 3-Hydroxy Hexadecadienoyl Carnitine (reversible) (No1) | 0.0057438 prot_P50416 [extracellular] + pmet_C162OHc_REV [cytosol] => L-carnitine [cytosol] + 3-Hydroxy Trans7,10-Hexadecadienoyl Coenzyme A [cytosol] | several | - | CPT1A | -
Transport of 3-Hydroxy Trans7, 10-Hexadecadienoylcoa from Mitochondria into Cytosol (reversible) | 3-Hydroxy Trans7,10-Hexadecadienoyl Coenzyme A [cytosol] => 3-Hydroxy Trans7,10-Hexadecadienoyl Coenzyme A [mitochondria] | several | - | DBI | -
Transport of 3-Hydroxy Trans7, 10-Hexadecadienoylcoa from Mitochondria into Cytosol | 3-Hydroxy Trans7,10-Hexadecadienoyl Coenzyme A [mitochondria] => 3-Hydroxy Trans7,10-Hexadecadienoyl Coenzyme A [cytosol] | several | - | DBI | -
Production of Hexadecanedioylcarnitine (arm) | L-carnitine + Hexadecanedioyl Coenzyme A => pmet_C16DCc | cytosol | - | CPT1A or CPT1C or CPT1B | -
Production of Hexadecanedioylcarnitine (No1) | 0.0057438 prot_P50416 [extracellular] + pmet_C16DCc [cytosol] => CoA [cytosol] + Hexadecanedioic Acid Mono-L-Carnitine Ester [cytosol] | several | - | CPT1A | -
Transport of Hexadecanedioic Acid Mono-L-Carnitine Ester into Extra Cellular Space | Hexadecanedioic Acid Mono-L-Carnitine Ester [cytosol] => Hexadecanedioic Acid Mono-L-Carnitine Ester [extracellular] | several | - | - | -
Production of Hexadecanedioylcarnitine (reversible) (arm) | CoA + Hexadecanedioic Acid Mono-L-Carnitine Ester => pmet_C16DCc_REV | cytosol | - | CPT1A or CPT1C or CPT1B | -
Production of Hexadecanedioylcarnitine (reversible) (No1) | 0.0057438 prot_P50416 [extracellular] + pmet_C16DCc_REV [cytosol] => L-carnitine [cytosol] + Hexadecanedioyl Coenzyme A [cytosol] | several | - | CPT1A | -
Transport of Hexadecanedioyl Coa (reversible) | Hexadecanedioyl Coenzyme A [cytosol] => Hexadecanedioyl Coenzyme A [endoplasmic reticulum] | several | - | DBI | -
Transport of Hexadecanedioyl Coa | Hexadecanedioyl Coenzyme A [endoplasmic reticulum] => Hexadecanedioyl Coenzyme A [cytosol] | several | - | DBI | -
Transport of Hexadecanedioyl Coa | Hexadecanedioyl Coenzyme A [endoplasmic reticulum] => Hexadecanedioyl Coenzyme A [peroxisome] | several | - | DBI | -
Fatty Acid Beta Oxidation (C16Dc->C14Dc), Peroxisomal (No1) | CoA [peroxisome] + H2O [peroxisome] + NAD+ [peroxisome] + O2 [peroxisome] + Hexadecanedioyl Coenzyme A [peroxisome] + 1.5288e-07 prot_Q08426 [extracellular] + 1.5288e-07 prot_Q15067 [extracellular] + 1.5288e-07 prot_P09110 [extracellular] + 1.5288e-07 prot_P51659 [extracellular] => acetyl-CoA [peroxisome] + H+ [peroxisome] + H2O2 [peroxisome] + NADH [peroxisome] + Tetradecanedioyl Coenzyme A [peroxisome] | several | - | ACAA1 and EHHADH and HSD17B4 and ACOX1 | -
Fatty Acid Beta Oxidation (C14Dc->C12Dc), Peroxisomal (No1) | CoA [peroxisome] + H2O [peroxisome] + NAD+ [peroxisome] + O2 [peroxisome] + Tetradecanedioyl Coenzyme A [peroxisome] + 1.5288e-07 prot_Q08426 [extracellular] + 1.5288e-07 prot_Q15067 [extracellular] + 1.5288e-07 prot_P09110 [extracellular] + 1.5288e-07 prot_P51659 [extracellular] => acetyl-CoA [peroxisome] + H+ [peroxisome] + H2O2 [peroxisome] + NADH [peroxisome] + Dodecanedioyl Coenzyme A [peroxisome] | several | - | ACAA1 and EHHADH and HSD17B4 and ACOX1 | -
Thioesterification of Dodecanedioyl Coenzyme A for Release into Cytosol (No1) | H2O [peroxisome] + Dodecanedioyl Coenzyme A [peroxisome] + 1.5964e-07 prot_O14734 [extracellular] => CoA [peroxisome] + H+ [peroxisome] + Dodecanedioic Acid [peroxisome] | several | - | ACOT8 | -
Transport of Dodecanedioic Acid by Diffusion | Dodecanedioic Acid [peroxisome] => Dodecanedioic Acid [cytosol] | several | - | - | -
Activation of Dodecanedioic Acid | ATP + CoA + Dodecanedioic Acid => AMP + PPi + Dodecanedioyl Coenzyme A | cytosol | - | - | -
Formation of Dodecanedioyl Carnitine (arm) | L-carnitine + Dodecanedioyl Coenzyme A => pmet_FAOXC12DCc | cytosol | - | CPT1A or CPT1C or CPT1B | -
Formation of Dodecanedioyl Carnitine (No1) | 0.0057438 prot_P50416 [extracellular] + pmet_FAOXC12DCc [cytosol] => CoA [cytosol] + Dodecanedioyl Carnitine [cytosol] | several | - | CPT1A | -
Excretion of Dodecanedioyl Carnitine | Dodecanedioyl Carnitine [cytosol] => Dodecanedioyl Carnitine [extracellular] | several | - | - | -
Transport of Dodecanedioyl Carnitine into Cytosol (reversible) | Dodecanedioyl Carnitine [cytosol] => Dodecanedioyl Carnitine [peroxisome] | several | - | SLC25A20 | -
Transport of Dodecanedioyl Carnitine into Cytosol | Dodecanedioyl Carnitine [peroxisome] => Dodecanedioyl Carnitine [cytosol] | several | - | SLC25A20 | -
Formation of Dodecanedioyl Carnitine (reversible) (arm) | CoA + Dodecanedioyl Carnitine => pmet_FAOXC12DCc_REV | cytosol | - | CPT1A or CPT1C or CPT1B | -
Formation of Dodecanedioyl Carnitine (reversible) (No1) | 0.0057438 prot_P50416 [extracellular] + pmet_FAOXC12DCc_REV [cytosol] => L-carnitine [cytosol] + Dodecanedioyl Coenzyme A [cytosol] | several | - | CPT1A | -
Production of 3-Hydroxyhexadecanoylcarnitinec (arm) | L-carnitine + 3-Hydroxyhexadecanoyl Coenzyme A => pmet_C16OHc | cytosol | - | CPT1A or CPT1C or CPT1B | -
Production of 3-Hydroxyhexadecanoylcarnitinec (No1) | 0.0057438 prot_P50416 [extracellular] + pmet_C16OHc [cytosol] => CoA [cytosol] + 3-Hydroxyhexadecanoylcarnitine [cytosol] | several | - | CPT1A | -
Transport of 3-Hydroxyhexadecanoyl Carnitine into Extra Cellular Space | 3-Hydroxyhexadecanoylcarnitine [cytosol] => 3-Hydroxyhexadecanoylcarnitine [extracellular] | several | - | - | -
Production of 3-Hydroxyhexadecanoylcarnitinec (reversible) (arm) | CoA + 3-Hydroxyhexadecanoylcarnitine => pmet_C16OHc_REV | cytosol | - | CPT1A or CPT1C or CPT1B | -
Production of 3-Hydroxyhexadecanoylcarnitinec (reversible) (No1) | 0.0057438 prot_P50416 [extracellular] + pmet_C16OHc_REV [cytosol] => L-carnitine [cytosol] + 3-Hydroxyhexadecanoyl Coenzyme A [cytosol] | several | - | CPT1A | -
Transport of 3-Hydroxyhexadecanoylcoa from Mitochondria into the Cytosol (reversible) | 3-Hydroxyhexadecanoyl Coenzyme A [cytosol] => 3-Hydroxyhexadecanoyl Coenzyme A [mitochondria] | several | - | DBI | -
Transport of 3-Hydroxyhexadecanoylcoa from Mitochondria into the Cytosol | 3-Hydroxyhexadecanoyl Coenzyme A [mitochondria] => 3-Hydroxyhexadecanoyl Coenzyme A [cytosol] | several | - | DBI | -
Production of 3-Hydroxyoctadecenoylcarnitinec (arm) | L-carnitine + 3-Hydroxyoctadecenoyl Coenzyme A => pmet_C181OHc | cytosol | - | CPT1A or CPT1C or CPT1B | -
Production of 3-Hydroxyoctadecenoylcarnitinec (No1) | 0.0057438 prot_P50416 [extracellular] + pmet_C181OHc [cytosol] => CoA [cytosol] + 3-Hydroxy-Octadecenoyl Carnitine [cytosol] | several | - | CPT1A | -
Transport of 3-Hydroxy-Octadecenoyl Carnitine into Extra Cellular Space | 3-Hydroxy-Octadecenoyl Carnitine [cytosol] => 3-Hydroxy-Octadecenoyl Carnitine [extracellular] | several | - | - | -
Production of 3-Hydroxyoctadecenoylcarnitinec (reversible) (arm) | CoA + 3-Hydroxy-Octadecenoyl Carnitine => pmet_C181OHc_REV | cytosol | - | CPT1A or CPT1C or CPT1B | -
Production of 3-Hydroxyoctadecenoylcarnitinec (reversible) (No1) | 0.0057438 prot_P50416 [extracellular] + pmet_C181OHc_REV [cytosol] => L-carnitine [cytosol] + 3-Hydroxyoctadecenoyl Coenzyme A [cytosol] | several | - | CPT1A | -
Transport of 3-Hydroxyoctadecenoylcoa from Mitochondria into the Cytosol (reversible) | 3-Hydroxyoctadecenoyl Coenzyme A [cytosol] => 3-Hydroxyoctadecenoyl Coenzyme A [mitochondria] | several | - | DBI | -
Transport of 3-Hydroxyoctadecenoylcoa from Mitochondria into the Cytosol | 3-Hydroxyoctadecenoyl Coenzyme A [mitochondria] => 3-Hydroxyoctadecenoyl Coenzyme A [cytosol] | several | - | DBI | -
Production of 3-Hydroxyoctadecadienoylcarnitine (arm) | L-carnitine + 3-Hydroxyoctadecadienoyl Coenzyme A => pmet_C182OHc | cytosol | - | CPT1A or CPT1C or CPT1B | -
Production of 3-Hydroxyoctadecadienoylcarnitine (No1) | 0.0057438 prot_P50416 [extracellular] + pmet_C182OHc [cytosol] => CoA [cytosol] + 3-Hydroxyoctadecadienoylcarnitine [cytosol] | several | - | CPT1A | -
Transport of 3-Hydroxyoctadecadienoyl Carnitine into Extra Cellular Space | 3-Hydroxyoctadecadienoylcarnitine [cytosol] => 3-Hydroxyoctadecadienoylcarnitine [extracellular] | several | - | - | -
Production of 3-Hydroxyoctadecadienoylcarnitine (reversible) (arm) | CoA + 3-Hydroxyoctadecadienoylcarnitine => pmet_C182OHc_REV | cytosol | - | CPT1A or CPT1C or CPT1B | -
Production of 3-Hydroxyoctadecadienoylcarnitine (reversible) (No1) | 0.0057438 prot_P50416 [extracellular] + pmet_C182OHc_REV [cytosol] => L-carnitine [cytosol] + 3-Hydroxyoctadecadienoyl Coenzyme A [cytosol] | several | - | CPT1A | -
Transport of 3-Hydroxyoctadecadienoyl Coenzyme A from Mitochondria into Cytosol (reversible) | 3-Hydroxyoctadecadienoyl Coenzyme A [cytosol] => 3-Hydroxyoctadecadienoyl Coenzyme A [mitochondria] | several | - | DBI | -
Transport of 3-Hydroxyoctadecadienoyl Coenzyme A from Mitochondria into Cytosol | 3-Hydroxyoctadecadienoyl Coenzyme A [mitochondria] => 3-Hydroxyoctadecadienoyl Coenzyme A [cytosol] | several | - | DBI | -
Production of 3-Hydroxyoctadecanoylcarnitine (arm) | L-carnitine + (S)-3-Hydroxyoctadecanoyl Coenzyme A => pmet_C18OHc | cytosol | - | CPT1A or CPT1C or CPT1B | -
Production of 3-Hydroxyoctadecanoylcarnitine (No1) | 0.0057438 prot_P50416 [extracellular] + pmet_C18OHc [cytosol] => CoA [cytosol] + 3-Hydroxyoctadecanoyl Carnitine [cytosol] | several | - | CPT1A | -
Transport of 3-Hydroxyoctadecanoyl Carnitine into Extra Cellular Space | 3-Hydroxyoctadecanoyl Carnitine [cytosol] => 3-Hydroxyoctadecanoyl Carnitine [extracellular] | several | - | - | -
Production of 3-Hydroxyoctadecanoylcarnitine (reversible) (arm) | CoA + 3-Hydroxyoctadecanoyl Carnitine => pmet_C18OHc_REV | cytosol | - | CPT1A or CPT1C or CPT1B | -
Production of 3-Hydroxyoctadecanoylcarnitine (reversible) (No1) | 0.0057438 prot_P50416 [extracellular] + pmet_C18OHc_REV [cytosol] => L-carnitine [cytosol] + (S)-3-Hydroxyoctadecanoyl Coenzyme A [cytosol] | several | - | CPT1A | -
Transport of (S)-3-Hydroxyoctadecanoyl Coenzyme A from Mitochondria into the Cytosol (reversible) | (S)-3-Hydroxyoctadecanoyl Coenzyme A [cytosol] => (S)-3-Hydroxyoctadecanoyl Coenzyme A [mitochondria] | several | - | DBI | -
Transport of (S)-3-Hydroxyoctadecanoyl Coenzyme A from Mitochondria into the Cytosol | (S)-3-Hydroxyoctadecanoyl Coenzyme A [mitochondria] => (S)-3-Hydroxyoctadecanoyl Coenzyme A [cytosol] | several | - | DBI | -
Production of 3-Hydroxybytyryl Carnitinec (arm) | L-carnitine + (R)-3-hydroxybutanoyl-CoA => pmet_C4OHc | cytosol | - | CPT1A or CPT1C or CPT1B | -
Production of 3-Hydroxybytyryl Carnitinec (No1) | 0.0057438 prot_P50416 [extracellular] + pmet_C4OHc [cytosol] => CoA [cytosol] + 3-Hydroxy Butyryl Carnitine [cytosol] | several | - | CPT1A | -
Transport of 3-Hydroxy Butyryl Carnitine into Extra Cellular Space | 3-Hydroxy Butyryl Carnitine [cytosol] => 3-Hydroxy Butyryl Carnitine [extracellular] | several | - | - | -
Production of 3-Hydroxybytyryl Carnitinec (reversible) (arm) | CoA + 3-Hydroxy Butyryl Carnitine => pmet_C4OHc_REV | cytosol | - | CPT1A or CPT1C or CPT1B | -
Production of 3-Hydroxybytyryl Carnitinec (reversible) (No1) | 0.0057438 prot_P50416 [extracellular] + pmet_C4OHc_REV [cytosol] => L-carnitine [cytosol] + (R)-3-hydroxybutanoyl-CoA [cytosol] | several | - | CPT1A | -
Transport of (R)-3-Hydroxybutanoyl Coenzyme A into Cytosol (reversible) | (R)-3-hydroxybutanoyl-CoA [cytosol] => (R)-3-hydroxybutanoyl-CoA [mitochondria] | several | - | DBI | -
Transport of (R)-3-Hydroxybutanoyl Coenzyme A into Cytosol | (R)-3-hydroxybutanoyl-CoA [mitochondria] => (R)-3-hydroxybutanoyl-CoA [cytosol] | several | - | DBI | -
Production of Isovalerylcarnitine (arm) | L-carnitine + isovaleryl-CoA => pmet_C50CPT1 | cytosol | - | CPT1A or CPT1C or CPT1B | -
Production of Isovalerylcarnitine (No1) | 0.0057438 prot_P50416 [extracellular] + pmet_C50CPT1 [cytosol] => CoA [cytosol] + Isovaleryl Carnitine [cytosol] | several | - | CPT1A | -
Transport of Isovaleryl Carnitine into the Extra Cellular Space | Isovaleryl Carnitine [cytosol] => Isovaleryl Carnitine [extracellular] | several | - | - | -
Production of Isovalerylcarnitine (reversible) (arm) | CoA + Isovaleryl Carnitine => pmet_C50CPT1_REV | cytosol | - | CPT1A or CPT1C or CPT1B | -
Production of Isovalerylcarnitine (reversible) (No1) | 0.0057438 prot_P50416 [extracellular] + pmet_C50CPT1_REV [cytosol] => L-carnitine [cytosol] + isovaleryl-CoA [cytosol] | several | - | CPT1A | -
Production of Tiglylcarnitine (arm) | L-carnitine + tiglyl-CoA => pmet_C51CPT1 | cytosol | - | CPT1A or CPT1C or CPT1B | -
Production of Tiglylcarnitine (No1) | 0.0057438 prot_P50416 [extracellular] + pmet_C51CPT1 [cytosol] => CoA [cytosol] + Tiglyl Carnitine [cytosol] | several | - | CPT1A | -
Transport of Tiglyl Carnitine into the Extra Cellular Fluid | Tiglyl Carnitine [cytosol] => Tiglyl Carnitine [extracellular] | several | - | - | -
Production of Tiglylcarnitine (reversible) (arm) | CoA + Tiglyl Carnitine => pmet_C51CPT1_REV | cytosol | - | CPT1A or CPT1C or CPT1B | -
Production of Tiglylcarnitine (reversible) (No1) | 0.0057438 prot_P50416 [extracellular] + pmet_C51CPT1_REV [cytosol] => L-carnitine [cytosol] + tiglyl-CoA [cytosol] | several | - | CPT1A | -
Production of Hexanoylcarnitine (arm) | hexanoyl-CoA + L-carnitine => pmet_C60CPT1 | cytosol | - | CPT1A or CPT1C or CPT1B | -
Production of Hexanoylcarnitine (No1) | 0.0057438 prot_P50416 [extracellular] + pmet_C60CPT1 [cytosol] => CoA [cytosol] + Hexanoyl Carnitine [cytosol] | several | - | CPT1A | -
Transport of Hexanoyl Carnitine into the Extra Cellular Fluid | Hexanoyl Carnitine [cytosol] => Hexanoyl Carnitine [extracellular] | several | - | - | -
Production of Hexanoylcarnitine (reversible) (arm) | CoA + Hexanoyl Carnitine => pmet_C60CPT1_REV | cytosol | - | CPT1A or CPT1C or CPT1B | -
Production of Hexanoylcarnitine (reversible) (No1) | 0.0057438 prot_P50416 [extracellular] + pmet_C60CPT1_REV [cytosol] => hexanoyl-CoA [cytosol] + L-carnitine [cytosol] | several | - | CPT1A | -
Acylcoa Hydrolase, Cytosolic | H2O + hexanoyl-CoA => CoA + H+ + Hexanoate (N-C6:0) | cytosol | 3.1.2.2 | - | -
Acylcoa Hydrolase, Cytosolic (reversible) | CoA + H+ + Hexanoate (N-C6:0) => H2O + hexanoyl-CoA | cytosol | 3.1.2.2 | - | -
Formation of Hexanoic Acid | H2O + hexanoyl-CoA => CoA + H+ + hexanoic acid | cytosol | - | - | -
Formation of 5-Hydroxy-Hexanoate | H+ + hexanoic acid + NADPH + O2 => H2O + NADP+ + 5-Hydroxyhexanoic Acid | cytosol | - | - | -
Production of Adipoylcarnitine (arm) | L-carnitine + Adipoyl Coenzyme A => pmet_C6DCc | cytosol | - | CPT1A or CPT1C or CPT1B | -
Production of Adipoylcarnitine (No1) | 0.0057438 prot_P50416 [extracellular] + pmet_C6DCc [cytosol] => CoA [cytosol] + Adipoyl Carnitine [cytosol] | several | - | CPT1A | -
Transport of Adipoyl Carnitine into the Extra Cellular Fluid | Adipoyl Carnitine [cytosol] => Adipoyl Carnitine [extracellular] | several | - | - | -
Transport of Adipoyl Carnitine into Cytosol (reversible) | Adipoyl Carnitine [cytosol] => Adipoyl Carnitine [peroxisome] | several | - | SLC25A20 | -
Transport of Adipoyl Carnitine into Cytosol | Adipoyl Carnitine [peroxisome] => Adipoyl Carnitine [cytosol] | several | - | SLC25A20 | -
Production of Adipoylcarnitine (reversible) (arm) | CoA + Adipoyl Carnitine => pmet_C6DCc_REV | cytosol | - | CPT1A or CPT1C or CPT1B | -
Production of Adipoylcarnitine (reversible) (No1) | 0.0057438 prot_P50416 [extracellular] + pmet_C6DCc_REV [cytosol] => L-carnitine [cytosol] + Adipoyl Coenzyme A [cytosol] | several | - | CPT1A | -
Production of Ocetenoylcarnitine (arm) | L-carnitine + Octenoyl Coenzyme A => pmet_C81CPT1 | cytosol | - | CPT1A or CPT1C or CPT1B | -
Production of Ocetenoylcarnitine (No1) | 0.0057438 prot_P50416 [extracellular] + pmet_C81CPT1 [cytosol] => CoA [cytosol] + Octenoyl Carnitine [cytosol] | several | - | CPT1A | -
Transport of Octenoyl Carnitine into the Extra Cellular Space | Octenoyl Carnitine [cytosol] => Octenoyl Carnitine [extracellular] | several | - | - | -
Production of Ocetenoylcarnitine (reversible) (arm) | CoA + Octenoyl Carnitine => pmet_C81CPT1_REV | cytosol | - | CPT1A or CPT1C or CPT1B | -
Production of Ocetenoylcarnitine (reversible) (No1) | 0.0057438 prot_P50416 [extracellular] + pmet_C81CPT1_REV [cytosol] => L-carnitine [cytosol] + Octenoyl Coenzyme A [cytosol] | several | - | CPT1A | -
Production of Suberylcarnitine (arm) | L-carnitine + Suberyl Coenzyme A => pmet_C8DCc | cytosol | - | CPT1A or CPT1C or CPT1B | -
Production of Suberylcarnitine (No1) | 0.0057438 prot_P50416 [extracellular] + pmet_C8DCc [cytosol] => CoA [cytosol] + Suberyl Carnitine [cytosol] | several | - | CPT1A | -
Transport of Suberyl Carnitine into the Extra Cellular Space | Suberyl Carnitine [cytosol] => Suberyl Carnitine [extracellular] | several | - | - | -
Transport of Suberyl Carnitine into Cytosol (reversible) | Suberyl Carnitine [cytosol] => Suberyl Carnitine [peroxisome] | several | - | SLC25A20 | -
Transport of Suberyl Carnitine into Cytosol | Suberyl Carnitine [peroxisome] => Suberyl Carnitine [cytosol] | several | - | SLC25A20 | -
Production of Suberylcarnitine (reversible) (arm) | CoA + Suberyl Carnitine => pmet_C8DCc_REV | cytosol | - | CPT1A or CPT1C or CPT1B | -
Production of Suberylcarnitine (reversible) (No1) | 0.0057438 prot_P50416 [extracellular] + pmet_C8DCc_REV [cytosol] => L-carnitine [cytosol] + Suberyl Coenzyme A [cytosol] | several | - | CPT1A | -
Malonylcoa->Malonylcarnitine (arm) | L-carnitine + malonyl-CoA => pmet_FAOXC3DC | cytosol | - | CPT1A or CPT1C or CPT1B | -
Malonylcoa->Malonylcarnitine (No1) | 0.0057438 prot_P50416 [extracellular] + pmet_FAOXC3DC [cytosol] => CoA [cytosol] + Malonyl Carnitine [cytosol] | several | - | CPT1A | -
Transport of Malonyl Carnitine into Extra Cellular Space | Malonyl Carnitine [cytosol] => Malonyl Carnitine [extracellular] | several | - | - | -
Malonylcoa->Malonylcarnitine (reversible) (arm) | CoA + Malonyl Carnitine => pmet_FAOXC3DC_REV | cytosol | - | CPT1A or CPT1C or CPT1B | -
Malonylcoa->Malonylcarnitine (reversible) (No1) | 0.0057438 prot_P50416 [extracellular] + pmet_FAOXC3DC_REV [cytosol] => L-carnitine [cytosol] + malonyl-CoA [cytosol] | several | - | CPT1A | -
Succ->C4Dcc (arm) | L-carnitine + succinyl-CoA => pmet_FAOXC4C4DCc | cytosol | - | CPT1A or CPT1C or CPT1B | -
Succ->C4Dcc (No1) | 0.0057438 prot_P50416 [extracellular] + pmet_FAOXC4C4DCc [cytosol] => CoA [cytosol] + Succinyl Carnitine [cytosol] | several | - | CPT1A | -
Transport of Succinyl Carnitine into the Extra Cellular Space | Succinyl Carnitine [cytosol] => Succinyl Carnitine [extracellular] | several | - | - | -
Transport of Succinyl Carnitine into Cytosol (reversible) | Succinyl Carnitine [cytosol] => Succinyl Carnitine [peroxisome] | several | - | SLC25A20 | -
Transport of Succinyl Carnitine into Cytosol | Succinyl Carnitine [peroxisome] => Succinyl Carnitine [cytosol] | several | - | SLC25A20 | -
Succ->C4Dcc (reversible) (arm) | CoA + Succinyl Carnitine => pmet_FAOXC4C4DCc_REV | cytosol | - | CPT1A or CPT1C or CPT1B | -
Succ->C4Dcc (reversible) (No1) | 0.0057438 prot_P50416 [extracellular] + pmet_FAOXC4C4DCc_REV [cytosol] => L-carnitine [cytosol] + succinyl-CoA [cytosol] | several | - | CPT1A | -
Production of Glutaryl Carnitine (arm) | H+ + L-carnitine + glutaryl-CoA => pmet_FAOXC5C5DCc | cytosol | - | CPT1A or CPT1C or CPT1B | -
Production of Glutaryl Carnitine (No1) | 0.0057438 prot_P50416 [extracellular] + pmet_FAOXC5C5DCc [cytosol] => CoA [cytosol] + Glutaryl Carnitine [cytosol] | several | - | CPT1A | -
Transport of Glutaryl Carnitine into the Extra Cellular Fluid | Glutaryl Carnitine [cytosol] => Glutaryl Carnitine [extracellular] | several | - | - | -
Production of Glutaryl Carnitine (reversible) (arm) | CoA + Glutaryl Carnitine => pmet_FAOXC5C5DCc_REV | cytosol | - | CPT1A or CPT1C or CPT1B | -
Production of Glutaryl Carnitine (reversible) (No1) | 0.0057438 prot_P50416 [extracellular] + pmet_FAOXC5C5DCc_REV [cytosol] => H+ [cytosol] + L-carnitine [cytosol] + glutaryl-CoA [cytosol] | several | - | CPT1A | -
Transport of Glutaryl Coenzyme A from Mitochondria into Cytosol (reversible) | glutaryl-CoA [cytosol] => glutaryl-CoA [mitochondria] | several | - | DBI | -
Transport of Glutaryl Coenzyme A from Mitochondria into Cytosol | glutaryl-CoA [mitochondria] => glutaryl-CoA [cytosol] | several | - | DBI | -
Transport of 11-Octadecenoyl Carnitine into the Mitochondrial Matrix (arm) | L-carnitine + 11-Octadecenoyl Coenzyme A => pmet_OCD11COACPT1 | cytosol | - | CPT1A or CPT1C or CPT1B | -
Transport of 11-Octadecenoyl Carnitine into the Mitochondrial Matrix (No1) | 0.0057438 prot_P50416 [extracellular] + pmet_OCD11COACPT1 [cytosol] => CoA [cytosol] + 11-Octadecenoyl Carnitine [cytosol] | several | - | CPT1A | -
Transport of 11-Octadecenoyl Carnitine into the Mitochondrial Matrix | 11-Octadecenoyl Carnitine [cytosol] => 11-Octadecenoyl Carnitine [mitochondria] | several | - | SLC25A20 | -
Transport of 11-Octadecenoyl Carnitine into the Mitochondrial Matrix (reversible) | 11-Octadecenoyl Carnitine [mitochondria] => 11-Octadecenoyl Carnitine [cytosol] | several | - | SLC25A20 | -
Transport of 11-Octadecenoyl Carnitine into the Mitochondrial Matrix (reversible) (arm) | CoA + 11-Octadecenoyl Carnitine => pmet_OCD11COACPT1_REV | cytosol | - | CPT1A or CPT1C or CPT1B | -
Transport of 11-Octadecenoyl Carnitine into the Mitochondrial Matrix (reversible) (No1) | 0.0057438 prot_P50416 [extracellular] + pmet_OCD11COACPT1_REV [cytosol] => L-carnitine [cytosol] + 11-Octadecenoyl Coenzyme A [cytosol] | several | - | CPT1A | -
Transport of Octadecenoyl Coenzyme A into Mitochondrial Matrix (arm) | L-carnitine + Octadecenoyl Coenzyme A => pmet_OCTDECCPT1 | cytosol | - | CPT1A or CPT1C or CPT1B | -
Transport of Octadecenoyl Coenzyme A into Mitochondrial Matrix (No1) | 0.0057438 prot_P50416 [extracellular] + pmet_OCTDECCPT1 [cytosol] => CoA [cytosol] + Octadecenoyl Carnitine (Hypothetical, Position Of Double Bond Unknown) [cytosol] | several | - | CPT1A | -
Transport of Octadecenoyl Coenzyme A into Mitochondrial Matrix | Octadecenoyl Carnitine (Hypothetical, Position Of Double Bond Unknown) [cytosol] => Octadecenoyl Carnitine (Hypothetical, Position Of Double Bond Unknown) [mitochondria] | several | - | SLC25A20 | -
Transport of Octadecenoyl Coenzyme A into Mitochondrial Matrix (reversible) | Octadecenoyl Carnitine (Hypothetical, Position Of Double Bond Unknown) [mitochondria] => Octadecenoyl Carnitine (Hypothetical, Position Of Double Bond Unknown) [cytosol] | several | - | SLC25A20 | -
Transport of Octadecenoyl Coenzyme A into Mitochondrial Matrix (reversible) (arm) | CoA + Octadecenoyl Carnitine (Hypothetical, Position Of Double Bond Unknown) => pmet_OCTDECCPT1_REV | cytosol | - | CPT1A or CPT1C or CPT1B | -
Transport of Octadecenoyl Coenzyme A into Mitochondrial Matrix (reversible) (No1) | 0.0057438 prot_P50416 [extracellular] + pmet_OCTDECCPT1_REV [cytosol] => L-carnitine [cytosol] + Octadecenoyl Coenzyme A [cytosol] | several | - | CPT1A | -
Transport of Octadecenoyl Coenzyme A into Mitochondrial Matrix (reversible) (No2) | 0.0057438 prot_Q8TCG5 [extracellular] + pmet_OCTDECCPT1_REV [cytosol] => L-carnitine [cytosol] + Octadecenoyl Coenzyme A [cytosol] | several | - | CPT1C | -
Transport of Octadecenoyl Coenzyme A into Mitochondrial Matrix (reversible) (No3) | 0.0057438 prot_Q92523 [extracellular] + pmet_OCTDECCPT1_REV [cytosol] => L-carnitine [cytosol] + Octadecenoyl Coenzyme A [cytosol] | several | - | CPT1B | -
Transport of Octadecenoyl Coenzyme A into Mitochondrial Matrix (No1) | CoA [mitochondria] + Octadecenoyl Carnitine (Hypothetical, Position Of Double Bond Unknown) [mitochondria] + 0.0057438 prot_P23786 [extracellular] => L-carnitine [mitochondria] + Octadecenoyl Coenzyme A [mitochondria] | several | - | CPT2 | -
C161 Transport into the Mitochondria (reversible) (No1) | (2E)-hexadecenoyl-CoA [mitochondria] + L-carnitine [mitochondria] + 0.0057438 prot_P23786 [extracellular] => CoA [mitochondria] + hexadecenoylcarnitine(9) [mitochondria] | several | - | CPT2 | -
C161 Transport into the Mitochondria (No1) | CoA [mitochondria] + hexadecenoylcarnitine(9) [mitochondria] + 0.0057438 prot_P23786 [extracellular] => (2E)-hexadecenoyl-CoA [mitochondria] + L-carnitine [mitochondria] | several | - | CPT2 | -
Beta Oxidation Fatty Acid (arm) | (2E)-hexadecenoyl-CoA + 4 CoA + 3 FAD + 4 H2O + 4 NAD+ => pmet_FAOXC161802m | mitochondria | - | ACADM or ACADS | -